One subsystem of Nitrobacter_winogradskyi_Nb-255_SEED_model (chaplenf/microBiome-v2.1), a genome-scale metabolic model of Nitrobacter winogradskyi: 17 reactions and 14 genes.
The model file names no subsystems; reactions are grouped by the subsystem or pathway that their identifiers have in BiGG, VMH, KEGG or MetaCyc, so a group may be only a fragment of its pathway.

reaction | equation | compartment | EC | gene rule | PMID
Propanoyl-CoA:carbon-dioxide ligase (ADP-forming) | ATP + Propionyl-CoA + H2CO3 -> ADP + Phosphate + H+ + D-methylmalonyl-CoA | cytosol | 6.4.1.3 | - | -
(R)-2-Methyl-3-oxopropanoyl-CoA 2-epimerase | L-methylmalonyl-CoA <-> D-methylmalonyl-CoA | cytosol | 5.1.99.1 | - | -
(S)-Methylmalonate semialdehyde:NAD+ oxidoreductase | H2O + NAD + 3-Oxo-2-methylpropanoate -> NADH + 2 H+ + Methylmalonate | cytosol | 1.2.1.3 | - | -
3-Hydroxyisopentyl-CoA hydro-lyase | 3-Hydroxyisovaleryl-CoA <-> H2O + Dimethylacryloyl-CoA | cytosol | 4.2.1.17 | - | -
3-Methylbutanoyl-CoA:(acceptor) 2,3-oxidoreductase | FAD + Isovaleryl-CoA <-> FADH2 + Dimethylacryloyl-CoA | cytosol | 1.3.99.3 | peg.3027 | -
3-Methylcrotonoyl-CoA:carbon-dioxide ligase (ADP-forming) | ATP + H2CO3 + Dimethylacryloyl-CoA <-> ADP + Phosphate + H+ + 3-Methylglutaconyl-CoA | cytosol | 6.4.1.4 | peg.1089 and peg.1090 | -
(S)-3-Hydroxy-3-methylglutaryl-CoA hydro-lyase | HMG-CoA <-> H2O + 3-Methylglutaconyl-CoA | cytosol | 4.2.1.18 | GAP_FILLING | -
L-Alanine:3-oxopropanoate aminotransferase | L-Alanine + 3-Oxo-2-methylpropanoate <-> Pyruvate + L-3-Amino-isobutyrate | cytosol | 2.6.1.18 | - | -
(R)-2-Methyl-3-oxopropanoyl-CoA CoA-carbonylmutase | L-methylmalonyl-CoA <-> Succinyl-CoA | cytosol | 5.4.99.2 | peg.1134 and peg.1136 | -
Propanoyl-CoA:acetyl-CoA C-acyltransferase | Acetyl-CoA + Propionyl-CoA <-> CoA + 2-Methylacetoacetyl-CoA | cytosol | 2.3.1.16 | (peg.3067) or (peg.748) | -
(2S,3S)-3-hydroxy-2-methylbutanoyl-CoA:NAD+ oxidoreductase | NAD + 2-methyl-3-hydroxy-butyryl-CoA <-> NADH + H+ + 2-Methylacetoacetyl-CoA | cytosol | 1.1.1.35 | (peg.3002) or (peg.990) | -
L-Leucine:2-oxoglutarate aminotransferase | 2-Oxoglutarate + L-Leucine <-> L-Glutamate + 4MOP | cytosol | 2.6.1.6 | (peg.1523) or (peg.2420) | -
L-Valine:2-oxoglutarate aminotransferase | 2-Oxoglutarate + L-Valine <-> L-Glutamate + 3-Methyl-2-oxobutanoate | cytosol | 2.6.1.6 | (peg.1523) or (peg.2420) | -
L-Isoleucine:2-oxoglutarate aminotransferase | 2-Oxoglutarate + L-Isoleucine <-> L-Glutamate + 3MOP | cytosol | 2.6.1.42 | (peg.1523) or (peg.2420) | -
(S)-3-Hydroxyisobutyryl-CoA hydro-lyase | H2O + Methacrylyl-CoA <-> (S)-3-Hydroxyisobutyryl-CoA | cytosol | 4.2.1.17 | (peg.3002) or (peg.314) | -
(S)-3-Hydroxyisobutyryl-CoA hydrolase | H2O + (S)-3-Hydroxyisobutyryl-CoA -> CoA + H+ + 3-Hydroxyisobutyrate | cytosol | 3.1.2.4 | peg.1912 | -
(2S,3S)-3-Hydroxy-2-methylbutanoyl-CoA hydro-liase | 2-methyl-3-hydroxy-butyryl-CoA <-> H2O + Tiglyl-CoA | cytosol | 4.2.1.17 | (peg.3002) or (peg.314) | -

Subsystem: Valine, leucine and isoleucine degradation